NAD and NADP cofactor biosynthesis global in Listeria innocua Clip11262
Subsystem of Listeria innocua Clip11262 SEED model (ModelSEED/ProjectNotebooks), a genome-scale metabolic model of Listeria innocua Clip11262. It holds 9 reactions and 10 genes.

1. ADPribose ribophosphohydrolase (rxn00775), EC 3.6.1.13
   H2O + ADPribose → AMP + ribose-5-phosphate  (cytosol)
   Genes: (peg.2066) or (peg.486)

2. L-aspartate oxidase (rxn00338), EC 1.4.3.16
   O2 + L-Aspartate → H2O2 + H+ + Iminoaspartate  (cytosol)
   Genes: peg.2118

3. quinolinate synthase (rxn02988), EC 2.5.1.72
   Glycerone-phosphate + Iminoaspartate → 2 H2O + Phosphate + H+ + Quinolinate  (cytosol)
   Genes: peg.2120

4. Nicotinate-nucleotide:pyrophosphate phosphoribosyltransferase (rxn02402), EC 2.4.2.19
   2 H+ + PRPP + Quinolinate → CO2 + PPi + Nicotinate ribonucleotide  (cytosol)
   Genes: peg.2119

5. Nicotinate D-ribonucleotide:pyrophosphate phosphoribosyltransferase (rxn01265), EC 2.4.2.11
   PPi + Nicotinate ribonucleotide ⇌ H+ + PRPP + Niacin  (cytosol)
   Genes: peg.1067

6. ATP:nicotinamide-nucleotide adenylyltransferase (rxn02155), EC 2.7.7.1
   ATP + Nicotinate ribonucleotide ⇌ PPi + Deamido-NAD  (cytosol)
   Genes: peg.1512

7. Deamino-NAD+:ammonia ligase (AMP-forming) (rxn00138), EC 6.3.1.5
   ATP + NH3 + Deamido-NAD → NAD + PPi + AMP  (cytosol)
   Genes: peg.1068

8. ATP:NAD+ 2'-phosphotransferase (rxn00077), EC 2.7.1.23
   ATP + NAD ⇌ NADP + ADP  (cytosol)
   Genes: peg.957

9. Nicotinamide amidohydrolase (rxn00938), EC 3.5.1.19
   H2O + Nicotinamide → NH3 + Niacin  (cytosol)
   Genes: peg.2698